Metabolic pathways - Opisthocomus hoazin (hoatzin) (part 6 of 12)
KEGG pathway oha01100
Organism: Opisthocomus hoazin (hoatzin) (Eukaryotes > Animals > Birds > other Neoaves)
Genes are placed on KEGG's reference pathway by orthology. The organism may not use every step.

Inositol phosphate metabolism, Ins(1,3,4,5)P4 => Ins(1,3,4)P3 => myo-inositol (module M00131, partly present)
Step 3: D-myo-Inositol 3,4-bisphosphate <=> 1D-myo-Inositol 3-phosphate. D-myo-Inositol 3,4-bisphosphate + H2O <=> 1D-myo-Inositol 3-phosphate + Orthophosphate (R04372, EC 3.1.3.66). Catalysed by inositol polyphosphate-4-phosphatase: INPP4B (104336696), INPP4A (104337890).
Step 4: 1D-myo-Inositol 3-phosphate <=> myo-Inositol. 1D-myo-Inositol 3-phosphate + H2O <=> myo-Inositol + Orthophosphate (R01187, EC 3.1.3.25). Catalysed by myo-inositol-1(or 4)-monophosphatase: IMPA2 (104333441), IMPA1 (104336263).

Glycosaminoglycan biosynthesis, linkage tetrasaccharide (module M00057, partly present)
Step 1: [Protein]-L-serine <=> (Xyl)1 (Ser)1. UDP-D-xylose + [Protein]-L-serine <=> UDP + G00154 (R05925, EC 2.4.2.26). Catalysed by protein xylosyltransferase: XYLT1 (104333689), XYLT2 (104337036).
Step 2: (Xyl)1 (Ser)1 <=> (Gal)1 (Xyl)1 (Ser)1. UDP-D-galactose + G00154 <=> UDP + G00155 (R05926, EC 2.4.1.133). Catalysed by xylosylprotein 4-beta-galactosyltransferase: B4GALT7 (104326338).
Step 3: (Gal)1 (Xyl)1 (Ser)1 <=> (Gal)2 (Xyl)1 (Ser)1. UDP-D-galactose + G00155 <=> UDP + G00156 (R05927, EC 2.4.1.134). Catalysed by galactosylxylosylprotein 3-beta-galactosyltransferase: B3GALT6 (104336061).
Step 4: (Gal)2 (Xyl)1 (Ser)1 <=> (Gal)2 (GlcA)1 (Xyl)1 (Ser)1. Reaction R05928. No gene is listed for this step.

Melatonin biosynthesis, animals, tryptophan => serotonin => melatonin (module M00037, partly present)
Step 1: L-Tryptophan <=> 5-Hydroxy-L-tryptophan. Tetrahydrobiopterin + L-Tryptophan + Oxygen <=> 5-Hydroxy-L-tryptophan + Dihydrobiopterin + H2O (R01814, EC 1.14.16.4). Catalysed by tryptophan 5-monooxygenase: TPH2 (104326797), TPH1 (104330103).
Step 2: 5-Hydroxy-L-tryptophan <=> Serotonin. 5-Hydroxy-L-tryptophan <=> Serotonin + CO2 (R02701, EC 4.1.1.28). Catalysed by aromatic-L-amino-acid/L-tryptophan decarboxylase: DDC.
Step 3: Serotonin <=> N-Acetylserotonin. Reaction R02911. No gene is listed for this step.
Step 4: N-Acetylserotonin <=> Melatonin. S-Adenosyl-L-methionine + N-Acetylserotonin <=> S-Adenosyl-L-homocysteine + Melatonin (R03130, EC 2.1.1.4). Catalysed by acetylserotonin O-methyltransferase: ASMT (104326404).

Glycine cleavage system (module M00621, partly present)
Step 1: Glycine + Lipoylprotein <=> [Protein]-S8-aminomethyldihydrolipoyllysine + CO2 (R03425, EC 1.4.4.2). Catalysed by glycine cleavage system P protein (glycine dehydrogenase): GLDC.
Step 2: [Protein]-S8-aminomethyldihydrolipoyllysine + Tetrahydrofolate <=> Dihydrolipoylprotein + 5,10-Methylenetetrahydrofolate + Ammonia. Reaction R04125. No gene is listed for this step.
Step 3: Dihydrolipoylprotein <=> Lipoylprotein. Dihydrolipoylprotein + NAD+ <=> Lipoylprotein + NADH + H+ (R03815, EC 1.8.1.4). Catalysed by dihydrolipoyl dehydrogenase: DLD.
Step 4: From the substrate of step 2: Glycine + Tetrahydrofolate <=> Ammonia + 5,10-Methylenetetrahydrofolate. Reaction R01221 (GLDC, DLD, GCSH), as in step 10 of module M00532.

Dermatan sulfate degradation (module M00076, partly present)
Step 1: Dermatan sulfate <=> (GalNAc)2 (GlcA)1 (LIdoA)1 (S)3. Reaction R07820. No gene is listed for this step.
Step 2: (GalNAc)2 (GlcA)1 (LIdoA)1 (S)3 <=> (GalNAc)2 (GlcA)1 (LIdoA)1 (S)2. G13041 + H2O <=> G13042 + Sulfate (R07821, EC 3.1.6.13). Catalysed by iduronate 2-sulfatase: IDS.
Step 3: (GalNAc)2 (GlcA)1 (LIdoA)1 (S)2 <=> (GalNAc)2 (GlcA)1 (S)2. G13042 + H2O <=> G12336 + L-Iduronic acid (R07822, EC 3.2.1.76). Catalysed by L-iduronidase: IDUA.
Step 4: (GalNAc)2 (GlcA)1 (S)2 <=> (GalNAc)2 (GlcA)1 (S)1. Reaction R07823. No gene is listed for this step.
Step 5: (GalNAc)2 (GlcA)1 (S)1 <=> DWA-2. G13043 + H2O <=> DWA-2 + N-Acetylgalactosamine (R07824, EC 3.2.1.35). Catalysed by hyaluronoglucosaminidase: SPAM1 (104330051), HYAL4 (104330052), 104330053, HYAL2 (104336614), HYAL1 (104336615).

Lipoic acid biosynthesis, plants and bacteria, octanoyl-ACP => dihydrolipoyl-E2/H (module M00881, partly present)
Step 1: Octanoyl-[acp] <=> [Lipoyl-carrier protein E2]-N6-octanoyl-L-lysine. Octanoyl-[acp] + Lipoyl-carrier protein E2 <=> [Lipoyl-carrier protein E2]-N6-octanoyl-L-lysine + Acyl-carrier protein (R12427, EC 2.3.1.181). Catalysed by lipoyltransferase 1: LIPT1 (104337887).
Step 2: [Lipoyl-carrier protein E2]-N6-octanoyl-L-lysine <=> Enzyme N6-(dihydrolipoyl)lysine. [Lipoyl-carrier protein E2]-N6-octanoyl-L-lysine + [Fe-S] cluster scaffold protein carrying a [4Fe-4S]2+ cluster + 2 S-Adenosyl-L-methionine + 2 Reduced [2Fe-2S] ferredoxin + 8 H+ <=> Enzyme N6-(dihydrolipoyl)lysine + [Fe-S] cluster scaffold protein + 2 Hydrogen sulfide + 4 Fe2+ + 2 L-Methionine + 2 5'-Deoxyadenosine + 2 Oxidized [2Fe-2S] ferredoxin (R12423, EC 2.8.1.8). Catalysed by lipoyl synthase: LIAS (104330351).
Step 3: From the substrate of step 1: Octanoyl-[acp] <=> [Glycine cleavage system H]-N6-octanoyl-L-lysine. Reaction R12428. No gene is listed for this step.
Step 4: [Glycine cleavage system H]-N6-octanoyl-L-lysine <=> Dihydrolipoylprotein. [Glycine cleavage system H]-N6-octanoyl-L-lysine + [Fe-S] cluster scaffold protein carrying a [4Fe-4S]2+ cluster + 2 S-Adenosyl-L-methionine + 2 Reduced [2Fe-2S] ferredoxin + 8 H+ <=> Dihydrolipoylprotein + [Fe-S] cluster scaffold protein + 2 Hydrogen sulfide + 4 Fe2+ + 2 L-Methionine + 2 5'-Deoxyadenosine + 2 Oxidized [2Fe-2S] ferredoxin (R12424, EC 2.8.1.8). Catalysed by lipoyl synthase: LIAS.

GPI-anchor remodeling (module M00983, partly present)
Step 1: C22970 <=> C22971. C22970 + H2O <=> C22971 + Hexadecanoic acid (R13398, EC 3.-.-.-). Catalysed by GPI inositol-deacylase: PGAP1 (104332504).
Step 2: C22971 <=> C22963. C22971 + H2O <=> C22963 + Ethanolamine phosphate (R13399, EC 3.1.-.-). Catalysed by ethanolamine phosphate phosphodiesterase: MPPE1 (104333440).
Step 3: C22963 <=> C22964. Reaction R13394. No gene is listed for this step.
Step 4: C22964 <=> C22965. C22964 + Stearoyl-CoA <=> C22965 + CoA (R13396, EC 2.3.1.-). Catalysed by post-GPI attachment to proteins factor 2: PGAP2 (104336383).

Serine biosynthesis, glycerate-3P => serine (module M00020, partly present)
Step 1: 3-Phospho-D-glycerate <=> 3-Phosphonooxypyruvate. Reaction R01513. No gene is listed for this step.
Step 2: 3-Phosphonooxypyruvate <=> O-Phospho-L-serine. O-Phospho-L-serine + 2-Oxoglutarate <=> 3-Phosphonooxypyruvate + L-Glutamate (R04173, EC 2.6.1.52). Catalysed by phosphoserine aminotransferase: PSAT1 (104333387).
Step 3: O-Phospho-L-serine <=> L-Serine. O-Phospho-L-serine + H2O <=> L-Serine + Orthophosphate (R00582, EC 3.1.3.3). Catalysed by phosphoserine phosphatase: PSPH (104329382).

Creatine pathway (module M00047, partly present)
Step 1: L-Arginine <=> Guanidinoacetate. L-Arginine + Glycine <=> L-Ornithine + Guanidinoacetate (R00565, EC 2.1.4.1). Catalysed by glycine amidinotransferase: GATM (104334644).
Step 2: Guanidinoacetate <=> Creatine. Reaction R01883. No gene is listed for this step.
Step 3: Creatine <=> Phosphocreatine. ATP + Creatine <=> ADP + Phosphocreatine (R01881, EC 2.7.3.2). Catalysed by creatine kinase: CKMT2 (104335430), CKMT1A (104336949).
Step 4: Phosphocreatine <=> Creatinine. Phosphocreatine <=> Creatinine + Orthophosphate (R07420). Non-enzymatic.

Conjugated bile acid biosynthesis, cholate => taurocholate/glycocholate (module M00106, partly present)
Step 1: Cholic acid <=> Choloyl-CoA. Reaction R02794. No gene is listed for this step.
Step 2: Choloyl-CoA <=> Taurocholate. Choloyl-CoA + Taurine <=> CoA + Taurocholate (R03720, EC 2.3.1.65). Catalysed by bile acid-CoA:amino acid N-acyltransferase: 104328517.
Step 3: From the product of step 1: Choloyl-CoA <=> Glycocholate. Choloyl-CoA + Glycine <=> CoA + Glycocholate (R03718, EC 2.3.1.65). Catalysed by bile acid-CoA:amino acid N-acyltransferase: 104328517.

Sulfoglycolipids biosynthesis, ceramide/1-alkyl-2-acylglycerol => sulfatide/seminolipid (module M00067, partly present)
Step 1: N-Acylsphingosine <=> Galactosylceramide. UDP-alpha-D-galactose + N-Acylsphingosine <=> UDP + Galactosylceramide (R01500, EC 2.4.1.47). Catalysed by ceramide galactosyltransferase: 104334458, UGT8 (104336717).
Step 2: Galactosylceramide <=> Sulfatide. Reaction R04017. No gene is listed for this step.
Step 3: New starting compound: 1-Alkyl-2-acylglycerol <=> Galactosyl-1-alkyl-2-acylglycerol. 1-Alkyl-2-acylglycerol + UDP-alpha-D-galactose <=> Galactosyl-1-alkyl-2-acylglycerol + UDP (R10804, EC 2.4.1.47). Catalysed by ceramide galactosyltransferase: 104334458, UGT8.
Step 4: Galactosyl-1-alkyl-2-acylglycerol <=> Seminolipid. Reaction R10805. No gene is listed for this step.

Phosphatidylethanolamine (PE) biosynthesis, PA => PS => PE (module M00093, partly present)
Step 1: Phosphatidate <=> CDP-diacylglycerol. CTP + Phosphatidate <=> Diphosphate + CDP-diacylglycerol (R01799, EC 2.7.7.41). Catalysed by phosphatidate cytidylyltransferase: CDS2 (104331284), CDS1 (104335302).
Step 2: CDP-diacylglycerol <=> Phosphatidylserine. Reaction R01800. No gene is listed for this step.
Step 3: Phosphatidylserine <=> Phosphatidylethanolamine. Phosphatidylserine <=> Phosphatidylethanolamine + CO2 (R02055, EC 4.1.1.65). Catalysed by phosphatidylserine decarboxylase: PISD (104331416).

Further reactions
Obtusifoliol <=> 4alpha-Methyl-5alpha-ergosta-8,14,24(28)-trien-3beta-ol. Obtusifoliol + 3 [Reduced NADPH---hemoprotein reductase] + 3 Oxygen <=> 4alpha-Methyl-5alpha-ergosta-8,14,24(28)-trien-3beta-ol + Formate + 3 [Oxidized NADPH---hemoprotein reductase] + 4 H2O (R05731, EC 1.14.14.154). Catalysed by sterol 14alpha-demethylase: CYP51A1.
5-Dehydroavenasterol <=> Isofucosterol (R07487, EC 1.3.1.21). Catalysed by 7-dehydrocholesterol reductase: DHCR7.
Isofucosterol <=> beta-Sitosterol. Isofucosterol + NADPH + H+ <=> beta-Sitosterol + NADP+ (R07488, EC 1.3.1.-). Catalysed by Delta24-sterol reductase: DHCR24.
5-Dehydroepisterol <=> 24-Methylenecholesterol (R07492, EC 1.3.1.21). Catalysed by 7-dehydrocholesterol reductase: DHCR7.
24-Methylenecholesterol <=> Campesterol. 24-Methylenecholesterol + NADPH + H+ <=> Campesterol + NADP+ (R07493, EC 1.3.1.-). Catalysed by Delta24-sterol reductase: DHCR24.
(3S)-Citramalyl-CoA <=> Acetyl-CoA + Pyruvate (R00237, EC 4.1.3.25). Catalysed by (S)-citramalyl-CoA lyase: CLYBL (104338611).
OPC8-CoA <=> trans-2-Enoyl-OPC8-CoA. OPC8-CoA + FAD <=> trans-2-Enoyl-OPC8-CoA + FADH2 (R07888, EC 1.3.3.6). Catalysed by acyl-CoA oxidase: ACOX3, ACOX1.
3-Oxo-OPC8-CoA <=> OPC6-CoA. OPC6-CoA + Acetyl-CoA <=> CoA + 3-Oxo-OPC8-CoA (R07891, EC 2.3.1.16). Catalysed by acetyl-CoA acyltransferase 1: ACAA1.
OPC6-CoA <=> trans-2-Enoyl-OPC6-CoA. OPC6-CoA + FAD <=> trans-2-Enoyl-OPC6-CoA + FADH2 (R07892, EC 1.3.3.6). Catalysed by acyl-CoA oxidase: ACOX3, ACOX1.
3-Oxo-OPC6-CoA <=> OPC4-CoA. OPC4-CoA + Acetyl-CoA <=> CoA + 3-Oxo-OPC6-CoA (R07895, EC 2.3.1.16). Catalysed by acetyl-CoA acyltransferase 1: ACAA1.
OPC4-CoA <=> trans-2-Enoyl-OPC4-CoA. OPC4-CoA + FAD <=> trans-2-Enoyl-OPC4-CoA + FADH2 (R07896, EC 1.3.3.6). Catalysed by acyl-CoA oxidase: ACOX3, ACOX1.
3-Oxo-OPC4-CoA <=> (+)-7-Isojasmonic acid CoA. (+)-7-Isojasmonic acid CoA + Acetyl-CoA <=> CoA + 3-Oxo-OPC4-CoA (R07899, EC 2.3.1.16). Catalysed by acetyl-CoA acyltransferase 1: ACAA1.
Citrate <=> Acetyl-CoA. ATP + Citrate + CoA <=> ADP + Orthophosphate + Acetyl-CoA + Oxaloacetate (R00352, EC 2.3.3.8). Catalysed by ATP citrate (pro-S)-lyase: ACLY (104330596).
(2S)-Ethylmalonyl-CoA <=> (2R)-Ethylmalonyl-CoA (R09979, EC 5.1.99.1). Catalysed by methylmalonyl-CoA/ethylmalonyl-CoA epimerase: MCEE.
2-Oxoglutarate <=> L-Glutamate. L-Glutamate + NADP+ + H2O <=> 2-Oxoglutarate + Ammonia + NADPH + H+ (R00248, EC 1.4.1.3). Catalysed by glutamate dehydrogenase (NAD(P)+): 104336760, GLUD1 (104338472).
D-Erythrose 4-phosphate + Glycerone phosphate <=> Sedoheptulose 1,7-bisphosphate. Sedoheptulose 1,7-bisphosphate <=> Glycerone phosphate + D-Erythrose 4-phosphate (R01829, EC 4.1.2.13). Catalysed by fructose-bisphosphate aldolase, class I: ALDOB.
7,8-Dihydroneopterin 3'-triphosphate <=> 7,8-Dihydroneopterin. 7,8-Dihydroneopterin 3'-triphosphate + 3 H2O <=> 7,8-Dihydroneopterin + 3 Orthophosphate (R04620, EC 3.1.3.1). Catalysed by alkaline phosphatase: 104326466, 104326467.
Dihydrofolate <=> Tetrahydrofolate. Tetrahydrofolate + NAD+ <=> Dihydrofolate + NADH + H+ (R00936, EC 1.5.1.3). Catalysed by dihydrofolate reductase: DHFR (104329746).
Dihydrofolate <=> Tetrahydrofolate. Tetrahydrofolate + NADP+ <=> Dihydrofolate + NADPH + H+ (R00939, EC 1.5.1.3). Catalysed by dihydrofolate reductase: DHFR.
3-Methyl-2-oxobutanoic acid <=> L-Valine. L-Valine + 2-Oxoglutarate <=> 3-Methyl-2-oxobutanoic acid + L-Glutamate (R01214, EC 2.6.1.42). Catalysed by branched-chain amino acid aminotransferase: BCAT1.
(S)-3-Methyl-2-oxopentanoic acid <=> L-Isoleucine. L-Isoleucine + 2-Oxoglutarate <=> (S)-3-Methyl-2-oxopentanoic acid + L-Glutamate (R02199, EC 2.6.1.42). Catalysed by branched-chain amino acid aminotransferase: BCAT1.
D-Glycerate <=> 2-Phospho-D-glycerate. D-Glycerate + ATP <=> 2-Phospho-D-glycerate + ADP (R08572, EC 2.7.1.165). Catalysed by glycerate 2-kinase: GLYCTK (104336642).
Malonyl-[acp] methyl ester <=> 3-Ketoglutaryl-[acp] methyl ester. Malonyl-[acp] methyl ester + Malonyl-[acyl-carrier protein] <=> 3-Ketoglutaryl-[acp] methyl ester + CO2 + Acyl-carrier protein (R10115, EC 2.3.1.179). Catalysed by 3-oxoacyl-[acyl-carrier-protein] synthase II: OXSM.
Glutaryl-[acp] methyl ester <=> 3-Ketopimeloyl-[acp] methyl ester. Glutaryl-[acp] methyl ester + Malonyl-[acyl-carrier protein] <=> 3-Ketopimeloyl-[acp] methyl ester + CO2 + Acyl-carrier protein (R10119, EC 2.3.1.179). Catalysed by 3-oxoacyl-[acyl-carrier-protein] synthase II: OXSM.
alpha-D-Sedoheptulopyranose 7-phosphate <=> 2-epi-5-epi-Valiolone. alpha-D-Sedoheptulopyranose 7-phosphate <=> 2-epi-5-epi-Valiolone + Orthophosphate (R10937, EC 4.2.3.152). Catalysed by 2-epi-5-epi-valiolone synthase: 104331381.
Dodecanoyl-[acyl-carrier protein] <=> Dodecanoic acid. Dodecanoyl-[acyl-carrier protein] + H2O <=> Acyl-carrier protein + Dodecanoic acid (R04014, EC 3.1.2.21). Catalysed by medium-chain acyl-[acyl-carrier-protein] hydrolase: OLAH (104332535).
Uridine <=> alpha-D-Ribose 1-phosphate. Uridine + Orthophosphate <=> Uracil + alpha-D-Ribose 1-phosphate (R01876, EC 2.4.2.3). Catalysed by uridine phosphorylase: UPP1 (104335935).
Riboflavin <=> FMN. ATP + Riboflavin <=> ADP + FMN (R00549, EC 2.7.1.26). Catalysed by riboflavin kinase: 104333389, 104333400.
5-Methoxy-2-methyl-3-(all-trans-polyprenyl)benzene-1,4-diol <=> 3-Demethylubiquinol. 5-Methoxy-2-methyl-3-(all-trans-polyprenyl)benzene-1,4-diol + Reduced acceptor + Oxygen <=> 3-Demethylubiquinol + Acceptor + H2O (R12067, EC 1.14.99.60). Catalysed by 3-demethoxyubiquinol 3-hydroxylase: COQ7.
L-Cystathionine <=> L-Homocysteine. L-Cystathionine + H2O <=> L-Homocysteine + Ammonia + Pyruvate (R01286, EC 4.4.1.13). Catalysed by kynurenine---oxoglutarate transaminase / cysteine-S-conjugate beta-lyase / glutamine---phenylpyruvate transaminase: CCBL1 (104329375), KYAT3 (104338845).
L-Homocysteine <=> L-Methionine. 5-Methyltetrahydrofolate + L-Homocysteine <=> Tetrahydrofolate + L-Methionine (R00946, EC 2.1.1.13). Catalysed by 5-methyltetrahydrofolate--homocysteine methyltransferase: MTR (104328295).
Cob(II)yrinate a,c diamide <=> Adenosyl cobyrinate a,c diamide. 2 ATP + 2 Cob(II)yrinate a,c diamide + [Reduced NADPH---hemoprotein reductase] <=> 2 Triphosphate + 2 Adenosyl cobyrinate a,c diamide + [Oxidized NADPH---hemoprotein reductase] (R12184, EC 2.5.1.17). Catalysed by cob(I)alamin adenosyltransferase: MMAB (104327796).
5-Carboxy-2-pentenoyl-CoA <=> (3S)-3-Hydroxyadipyl-CoA. 5-Carboxy-2-pentenoyl-CoA + H2O <=> (3S)-3-Hydroxyadipyl-CoA (R06942, EC 4.2.1.17). Catalysed by enoyl-CoA hydratase / 3-hydroxyacyl-CoA dehydrogenase / 3,2-trans-enoyl-CoA isomerase: EHHADH; enoyl-CoA hydratase / long-chain 3-hydroxyacyl-CoA dehydrogenase: HADHA.
(3S)-3-Hydroxyadipyl-CoA <=> 3-Oxoadipyl-CoA. (3S)-3-Hydroxyadipyl-CoA + NAD+ <=> 3-Oxoadipyl-CoA + NADH + H+ (R06941, EC 1.1.1.35). Catalysed by 3-hydroxyacyl-CoA dehydrogenase: HADH; enoyl-CoA hydratase / 3-hydroxyacyl-CoA dehydrogenase / 3,2-trans-enoyl-CoA isomerase: EHHADH.
Coproporphyrin III <=> Fe-coproporphyrin III. Fe-coproporphyrin III + 2 H+ <=> Coproporphyrin III + Fe2+ (R11329, EC 4.99.1.9). Catalysed by protoporphyrin/coproporphyrin ferrochelatase: FECH.
Oxaloacetate <=> L-Aspartate. L-Aspartate + 2-Oxoglutarate <=> Oxaloacetate + L-Glutamate (R00355, EC 2.6.1.1). Catalysed by aspartate aminotransferase, cytoplasmic: GOT1; aspartate aminotransferase, mitochondrial: GOT2.
Pyruvate <=> L-Alanine. L-Alanine + 2-Oxoglutarate <=> Pyruvate + L-Glutamate (R00258, EC 2.6.1.2). Catalysed by alanine transaminase: GPT2 (104335391).
Glycine <=> 5-Aminolevulinate. Succinyl-CoA + Glycine <=> 5-Aminolevulinate + CoA + CO2 (R00830, EC 2.3.1.37). Catalysed by 5-aminolevulinate synthase: ALAS1 (104336639).
(R)-4'-Phosphopantothenoyl-L-cysteine <=> Pantetheine 4'-phosphate. (R)-4'-Phosphopantothenoyl-L-cysteine <=> Pantetheine 4'-phosphate + CO2 (R03269, EC 4.1.1.36). Catalysed by phosphopantothenoylcysteine decarboxylase: PPCDC (104335470).
7,8-Dihydroneopterin 3'-triphosphate <=> 6-Carboxy-5,6,7,8-tetrahydropterin. 7,8-Dihydroneopterin 3'-triphosphate + H2O <=> 6-Carboxy-5,6,7,8-tetrahydropterin + Acetaldehyde + Triphosphate (R09959, EC 4.1.2.50). Catalysed by 6-pyruvoyltetrahydropterin/6-carboxytetrahydropterin synthase: PTS (104338599).
Acetate <=> Acetyl-CoA. ATP + Acetate + CoA <=> AMP + Diphosphate + Acetyl-CoA (R00235, EC 6.2.1.1). Catalysed by acetyl-CoA synthetase: 104334007, ACSS1 (104334348), ACSS2 (104338327).
2-Oxo-3-hydroxy-4-phosphobutanoate <=> O-Phospho-4-hydroxy-L-threonine. O-Phospho-4-hydroxy-L-threonine + 2-Oxoglutarate <=> 2-Oxo-3-hydroxy-4-phosphobutanoate + L-Glutamate (R05085, EC 2.6.1.52). Catalysed by phosphoserine aminotransferase: PSAT1.
Thiamin monophosphate <=> Thiamine. Thiamin monophosphate + H2O <=> Thiamine + Orthophosphate (R02135, EC 3.1.3.1, 3.1.3.2). Catalysed by alkaline phosphatase: 104326466, 104326467; low molecular weight phosphotyrosine protein phosphatase: ACP1 (104338243).
Thiamine <=> Thiamin diphosphate. ATP + Thiamine <=> AMP + Thiamin diphosphate (R00619, EC 2.7.6.2). Catalysed by thiamine pyrophosphokinase: TPK1 (104337163).
L-Tryptophan <=> Tryptamine. L-Tryptophan <=> Tryptamine + CO2 (R00685, EC 4.1.1.105, 4.1.1.28). Catalysed by aromatic-L-amino-acid/L-tryptophan decarboxylase: DDC.
2-trans,6-trans-Farnesal <=> Farnesoic acid. 2-trans,6-trans-Farnesal + NAD+ + H2O <=> Farnesoic acid + NADH + H+ (R08146, EC 1.2.1.3). Catalysed by aldehyde dehydrogenase (NAD+): ALDH2, ALDH3A2.
Orotate + 5-Phospho-alpha-D-ribose 1-diphosphate <=> Orotidine 5'-phosphate. Orotidine 5'-phosphate + Diphosphate <=> Orotate + 5-Phospho-alpha-D-ribose 1-diphosphate (R01870, EC 2.4.2.10). Catalysed by uridine monophosphate synthetase: UMPS (104336303).
Orotidine 5'-phosphate <=> UMP. Orotidine 5'-phosphate <=> UMP + CO2 (R00965, EC 4.1.1.23). Catalysed by uridine monophosphate synthetase: UMPS.
Urate <=> 5-Hydroxyisourate. Urate + Oxygen + H2O <=> 5-Hydroxyisourate + Hydrogen peroxide (R02106, EC 1.7.3.3). Catalysed by urate oxidase: 104338833.
L-Threonine <=> 2-Oxobutanoate. L-Threonine <=> 2-Oxobutanoate + Ammonia (R00996, EC 4.3.1.19). Catalysed by threonine dehydratase: 104333638.
L-Cystathionine <=> L-Cysteine. L-Cystathionine + H2O <=> L-Cysteine + Ammonia + 2-Oxobutanoate (R01001, EC 4.4.1.1). Catalysed by cystathionine gamma-lyase: CTH (104332018).
7,8-Dihydroneopterin 3'-triphosphate <=> 6-Pyruvoyltetrahydropterin. 7,8-Dihydroneopterin 3'-triphosphate <=> 6-Pyruvoyltetrahydropterin + Triphosphate (R04286, EC 4.2.3.12). Catalysed by 6-pyruvoyltetrahydropterin/6-carboxytetrahydropterin synthase: PTS.
6-Pyruvoyltetrahydropterin <=> Tetrahydrobiopterin. Tetrahydrobiopterin + 2 NADP+ <=> 6-Pyruvoyltetrahydropterin + 2 NADPH + 2 H+ (R08208, EC 1.1.1.153). Catalysed by sepiapterin reductase: SPR (104337881).
L-Tyrosine <=> Tyramine. L-Tyrosine <=> Tyramine + CO2 (R00736, EC 4.1.1.28). Catalysed by aromatic-L-amino-acid/L-tryptophan decarboxylase: DDC.
Ammonia <=> L-Glutamine. ATP + L-Glutamate + Ammonia <=> ADP + Orthophosphate + L-Glutamine (R00253, EC 6.3.1.2). Catalysed by glutamine synthetase: GLUL (104333705), 104335648.
(2R)-3-Sulfolactate <=> 3-Sulfopyruvate. (2R)-3-Sulfolactate + NAD+ <=> 3-Sulfopyruvate + NADH + H+ (R07136, EC 1.1.1.37). Catalysed by malate dehydrogenase: MDH1; malate dehydrogenase: MDH2.
N-Acetylornithine <=> L-Ornithine. N-Acetylornithine + H2O <=> Acetate + L-Ornithine (R00669, EC 3.5.1.14). Catalysed by aminoacylase: ACY1 (104336647).
L-Aspartate <=> beta-Alanine. L-Aspartate <=> beta-Alanine + CO2 (R00489, EC 4.1.1.11, 4.1.1.15). Catalysed by glutamate decarboxylase: GAD1, GAD2; sulfinoalanine decarboxylase / aspartate 1-decarboxylase: GADL1 (104332632).
Pantothenate <=> D-4'-Phosphopantothenate. ATP + Pantothenate <=> ADP + D-4'-Phosphopantothenate (R03018, EC 2.7.1.33). Catalysed by type II pantothenate kinase: PANK2 (104329637), PANK1 (104330445), PANK3 (104332143).
(GlcNAc)2 (Man)9 (Asn)1 <=> (GlcNAc)2 (Man)8 (Asn)1. H2O + G00011 <=> D-Mannose + G10694 (R06722, EC 3.2.1.209). Catalysed by endoplasmic reticulum Man9GlcNAc2 1,2-alpha-mannosidase: MAN1B1 (104329737).
(GlcNAc)2 (Man)8 (Asn)1 <=> (GlcNAc)2 (Man)5 (Asn)1. G10694 + 3 H2O <=> G00012 + 3 D-Mannose (R12479, EC 3.2.1.113). Catalysed by mannosyl-oligosaccharide alpha-1,2-mannosidase: MAN1C1 (104326290), MAN1A1 (104327031), MAN1A2 (104327499).
Acetoacetate <=> (R)-3-Hydroxybutanoate. (R)-3-Hydroxybutanoate + NAD+ <=> Acetoacetate + NADH + H+ (R01361, EC 1.1.1.30). Catalysed by 3-hydroxybutyrate dehydrogenase: BDH1 (104338754), 104338768.
L-Serine <=> Pyruvate. L-Serine <=> Pyruvate + Ammonia (R00220, EC 4.3.1.19). Catalysed by threonine dehydratase: 104333638.
Spermine <=> 3-Aminopropanal. Spermine + Oxygen + H2O <=> Spermidine + 3-Aminopropanal + Hydrogen peroxide (R09076, EC 1.5.3.16). Catalysed by spermine oxidase: SMOX (104329601).
3-Aminopropanal <=> beta-Alanine. 3-Aminopropanal + NAD+ + H2O <=> beta-Alanine + NADH + H+ (R00904, EC 1.2.1.3, 1.2.1.5). Catalysed by aldehyde dehydrogenase (NAD+): ALDH2, ALDH3A2; aldehyde dehydrogenase (NAD(P)+): 104328554, 104328555; aldehyde dehydrogenase family 9 member A1: ALDH9A1; aldehyde dehydrogenase family 7 member A1: ALDH7A1.
dTDP-glucose <=> dTDP-4-oxo-6-deoxy-D-glucose. dTDP-glucose <=> dTDP-4-oxo-6-deoxy-D-glucose + H2O (R06513, EC 4.2.1.46). Catalysed by dTDP-glucose 4,6-dehydratase: TGDS (104336519).
N-Acetyl-alpha-D-galactosamine 1-phosphate <=> UDP-N-acetyl-D-galactosamine. UTP + N-Acetyl-alpha-D-galactosamine 1-phosphate <=> Diphosphate + UDP-N-acetyl-D-galactosamine (R10183, EC 2.7.7.83). Catalysed by UDP-N-acetylglucosamine/UDP-N-acetylgalactosamine diphosphorylase: UAP1.
L-Arginine <=> Agmatine. L-Arginine <=> Agmatine + CO2 (R00566, EC 4.1.1.19). Catalysed by arginine decarboxylase: AZIN2 (104338424).
(S)-Malate <=> Pyruvate + CO2. (S)-Malate + NADP+ <=> Pyruvate + CO2 + NADPH + H+ (R00216, EC 1.1.1.40). Catalysed by malate dehydrogenase (oxaloacetate-decarboxylating)(NADP+): ME3 (104327632), ME1 (104330413).
Sulfate <=> Adenylyl sulfate. ATP + Sulfate <=> Diphosphate + Adenylyl sulfate (R00529, EC 2.7.7.4). Catalysed by 3'-phosphoadenosine 5'-phosphosulfate synthase: PAPSS1 (104327263), PAPSS2 (104330394).
Adenylyl sulfate <=> 3'-Phosphoadenylyl sulfate. ATP + Adenylyl sulfate <=> ADP + 3'-Phosphoadenylyl sulfate (R00509, EC 2.7.1.25). Catalysed by 3'-phosphoadenosine 5'-phosphosulfate synthase: PAPSS1, PAPSS2.
2,5-Dioxopentanoate <=> 2-Oxoglutarate. 2,5-Dioxopentanoate + NADP+ + H2O <=> 2-Oxoglutarate + NADPH + H+ (R00264, EC 1.2.1.3). Catalysed by aldehyde dehydrogenase (NAD+): ALDH2, ALDH3A2.
Phenylpyruvate <=> L-Phenylalanine. L-Phenylalanine + 2-Oxoglutarate <=> Phenylpyruvate + L-Glutamate (R00694, EC 2.6.1.1, 2.6.1.5). Catalysed by tyrosine aminotransferase: TAT; aspartate aminotransferase, cytoplasmic: GOT1; aspartate aminotransferase, mitochondrial: GOT2.
Vitamin D3 <=> Calcidiol. Calcidiol + [Oxidized NADPH---hemoprotein reductase] + H2O <=> Vitamin D3 + [Reduced NADPH---hemoprotein reductase] + Oxygen (R03611, EC 1.14.14.24). Catalysed by vitamin D 25-hydroxylase: CYP2R1 (104330140).
alpha-D-Glucose 6-phosphate <=> D-Glucose 1-phosphate. D-Glucose 1-phosphate <=> alpha-D-Glucose 6-phosphate (R00959, EC 5.4.2.2). Catalysed by phosphoglucomutase: PGM1; phosphoglucomutase / phosphopentomutase: PGM2 (104330320).
Dihydrolipoylprotein <=> Enzyme N6-(dihydrolipoyl)lysine. Dihydrolipoylprotein + Lipoyl-carrier protein E2 <=> Glycine cleavage system H + Enzyme N6-(dihydrolipoyl)lysine (R12432, EC 2.3.1.204). Catalysed by lipoyltransferase 1: LIPT1.
L-Glutamate 5-semialdehyde <=> L-Glutamate. L-Glutamate 5-semialdehyde + NADP+ + H2O <=> L-Glutamate + NADPH + H+ (R13148, EC 1.2.1.88). Catalysed by 1-pyrroline-5-carboxylate dehydrogenase: ALDH4A1 (104335978).
D-Mannose 6-phosphate <=> 3-Deoxy-D-glycero-D-galacto-non-2-ulopyranosonate 9-phosphate. Phosphoenolpyruvate + D-Mannose 6-phosphate + H2O <=> 3-Deoxy-D-glycero-D-galacto-non-2-ulopyranosonate 9-phosphate + Orthophosphate (R11439, EC 2.5.1.132). Catalysed by sialic acid synthase: NANS.
3-Deoxy-D-glycero-D-galacto-non-2-ulopyranosonate <=> CMP-3-deoxy-D-glycero-D-galacto-non-2-ulopyranosonate. CTP + 3-Deoxy-D-glycero-D-galacto-non-2-ulopyranosonate <=> Diphosphate + CMP-3-deoxy-D-glycero-D-galacto-non-2-ulopyranosonate (R11441, EC 2.7.7.92). Catalysed by N-acylneuraminate/3-deoxy-D-glycero-D-galacto-nononate cytidylyltransferase: CMAS.
UDP-glucuronate <=> UDP-D-xylose. UDP-glucuronate <=> UDP-D-xylose + CO2 (R01384, EC 4.1.1.35). Catalysed by UDP-glucuronate decarboxylase: UXS1 (104335279).
L-Ornithine <=> Putrescine. L-Ornithine <=> Putrescine + CO2 (R00670, EC 4.1.1.17). Catalysed by ornithine decarboxylase: ODC1 (104336236).
Sphingosine 1-phosphate <=> Ethanolamine phosphate. Sphingosine 1-phosphate <=> Ethanolamine phosphate + Hexadecenal (R06516, EC 4.1.2.27). Catalysed by sphinganine-1-phosphate aldolase: SGPL1 (104329783).
Lc3Cer <=> Paragloboside. UDP-D-galactose + Lc3Cer <=> UDP + Paragloboside (R05977, EC 2.4.1.275, 2.4.1.-). Catalysed by beta-1,4-galactosyltransferase 1: B4GALT1; beta-1,4-galactosyltransferase 2: B4GALT2; beta-1,4-galactosyltransferase 3: B4GALT3; beta-1,4-galactosyltransferase 4: B4GALT4 (104328249).
L-Fucose 1-phosphate <=> GDP-L-fucose. GTP + L-Fucose 1-phosphate <=> Diphosphate + GDP-L-fucose (R01951, EC 2.7.7.30). Catalysed by fucose-1-phosphate guanylyltransferase: FPGT (104337250).
Hexadecanoic acid <=> Palmitoyl-CoA. ATP + Hexadecanoic acid + CoA <=> AMP + Palmitoyl-CoA + Diphosphate (R01280, EC 6.2.1.3). Catalysed by long-chain-fatty-acid---CoA ligase: ACSL6 (104327486), ACSL1 (104328905), ACSL5 (104336376), ACSL3 (104337990), ACSL4 (104339084); long-chain-fatty-acid---CoA ligase: ACSBG2 (104327322), ACSBG1 (104337420).
Ubiquinone + NADH + H+ => Ubiquinol + NAD+. Ubiquinone + NADH + H+ + 4 H+ <=> Ubiquinol + NAD+ + 4 H+ (R11945, EC 7.1.1.2). Catalysed by NADH dehydrogenase (ubiquinone) Fe-S protein 1: NDUFS1 (104339664); NADH dehydrogenase (ubiquinone) Fe-S protein 3: NDUFS3 (104328140); NADH dehydrogenase (ubiquinone) Fe-S protein 7: NDUFS7 (104332558); NADH dehydrogenase (ubiquinone) flavoprotein 2: NDUFV2 (104326654).
Ubiquinone + Succinate <=> Ubiquinol + Fumarate (R13223, EC 1.3.5.1). Catalysed by succinate dehydrogenase (ubiquinone) flavoprotein subunit: SDHA; succinate dehydrogenase (ubiquinone) iron-sulfur subunit: SDHB.
D-Ribose 5-phosphate <=> 5-Phospho-alpha-D-ribose 1-diphosphate. ATP + D-Ribose 5-phosphate <=> AMP + 5-Phospho-alpha-D-ribose 1-diphosphate (R01049, EC 2.7.6.1). Catalysed by ribose-phosphate pyrophosphokinase: PRPS1 (104329564), PRPS2 (104337540).
(Glc)3 (GlcNAc)2 (Man)9 (PP-Dol)1 + Protein asparagine <=> Dolichyl diphosphate + (Glc)3 (GlcNAc)2 (Man)9 (Asn)1. Protein asparagine + G00008 <=> Dolichyl diphosphate + G00009 (R05976, EC 2.4.99.18). Catalysed by dolichyl-diphosphooligosaccharide---protein glycosyltransferase: STT3B (104332635), STT3A (104335816); dolichyl-diphosphooligosaccharide---protein glycosyltransferase subunit 1 (ribophorin I): RPN1 (104333190); dolichyl-diphosphooligosaccharide---protein glycosyltransferase subunit 2 (ribophorin II): RPN2 (104339550).
ADP + Orthophosphate <=> ATP + H2O. ATP + H2O <=> ADP + Orthophosphate (R00086, EC 3.6.1.15, 3.6.1.5, 3.6.1.-). Catalysed by adenosinetriphosphatase: ENTPD2 (104329739); apyrase: ENTPD3 (104332642), ENTPD1 (104338194), ENTPD8 (104338627), 104338629, 104338630; nucleoside-triphosphatase: NTPCR (104329192).
Malonyl-[acyl-carrier protein] + Hexadecanoyl-[acp] <=> 3-Oxostearoyl-[acp]. Hexadecanoyl-[acp] + Malonyl-[acyl-carrier protein] <=> 3-Oxostearoyl-[acp] + Acyl-carrier protein + CO2 (R07762, EC 2.3.1.179, 2.3.1.199). Catalysed by 3-oxoacyl-[acyl-carrier-protein] synthase II: OXSM; elongation of very long chain fatty acids protein 6: ELOVL6 (104327253).
Octanoyl-[acp] <=> Octanoic acid. Octanoyl-[acp] + H2O <=> Acyl-carrier protein + Octanoic acid (R08157, EC 3.1.2.21). Catalysed by medium-chain acyl-[acyl-carrier-protein] hydrolase: OLAH.
Decanoyl-[acp] <=> Decanoic acid. Decanoyl-[acp] + H2O <=> Acyl-carrier protein + Decanoic acid (R08158, EC 3.1.2.21). Catalysed by medium-chain acyl-[acyl-carrier-protein] hydrolase: OLAH.
Tetradecanoyl-[acp] <=> Tetradecanoic acid. Tetradecanoyl-[acp] + H2O <=> Acyl-carrier protein + Tetradecanoic acid (R08159, EC 3.1.2.14). Catalysed by fatty acid synthase, animal type: FASN.
